# One carbon pool by folate - Xenorhabdus bovienii SS-2004
KEGG pathway xbo00670
Organism: Xenorhabdus bovienii SS-2004 (Prokaryotes > Bacteria > Enterobacteria > Xenorhabdus)
Genes are placed on KEGG's reference pathway by orthology. The organism may not use every step.
Class: Metabolism > Metabolism of cofactors and vitamins

C1-unit interconversion, prokaryotes (module M00140, partly present)
Step 1: Tetrahydrofolate <=> 5,10-Methylenetetrahydrofolate. 5,10-Methylenetetrahydrofolate + Glycine + H2O <=> Tetrahydrofolate + L-Serine (R00945, EC 2.1.2.1). Catalysed by glycine hydroxymethyltransferase: glyA (XBJ1_3033).
Step 2: 5,10-Methylenetetrahydrofolate <=> 5,10-Methenyltetrahydrofolate. 5,10-Methylenetetrahydrofolate + NADP+ <=> 5,10-Methenyltetrahydrofolate + NADPH (R01220, EC 1.5.1.5). Catalysed by methylenetetrahydrofolate dehydrogenase (NADP+) / methenyltetrahydrofolate cyclohydrolase: folD (XBJ1_1158).
Step 3: 5,10-Methenyltetrahydrofolate <=> 10-Formyltetrahydrofolate. 5,10-Methenyltetrahydrofolate + H2O <=> 10-Formyltetrahydrofolate + H+ (R01655, EC 3.5.4.9). Catalysed by methylenetetrahydrofolate dehydrogenase (NADP+) / methenyltetrahydrofolate cyclohydrolase: folD.
Step 4: 10-Formyltetrahydrofolate <=> Tetrahydrofolate. Reaction R00943. No gene is listed for this step.

Further reactions
- Tetrahydrofolate <=> 5,10-Methylenetetrahydrofolate. [Protein]-S8-aminomethyldihydrolipoyllysine + Tetrahydrofolate <=> Dihydrolipoylprotein + 5,10-Methylenetetrahydrofolate + Ammonia (R04125, EC 2.1.2.10). Catalysed by glycine cleavage system T protein (aminomethyltransferase): gcvT (XBJ1_3436).
- 5,10-Methylenetetrahydrofolate <=> Dihydrofolate. dUMP + 5,10-Methylenetetrahydrofolate <=> Dihydrofolate + dTMP (R02101, EC 2.1.1.45). Catalysed by thymidylate synthase: thyA (XBJ1_3691).
- Dihydrofolate <=> Tetrahydrofolate. Tetrahydrofolate + NAD+ <=> Dihydrofolate + NADH + H+ (R00936, EC 1.5.1.3). Catalysed by dihydrofolate reductase: folA (XBJ1_1805).
- Dihydrofolate <=> Tetrahydrofolate. Tetrahydrofolate + NADP+ <=> Dihydrofolate + NADPH + H+ (R00939, EC 1.5.1.3). Catalysed by dihydrofolate reductase: folA.
- 5,10-Methylenetetrahydrofolate => 5-Methyltetrahydrofolate. 5-Methyltetrahydrofolate + NAD+ <=> 5,10-Methylenetetrahydrofolate + NADH + H+ (R07168, EC 1.5.1.54). Catalysed by methylenetetrahydrofolate reductase (NADH): metF (XBJ1_4273).
- 5,10-Methenyltetrahydrofolate => Folinic acid. Folinic acid <=> 5,10-Methenyltetrahydrofolate + H2O (R02300, EC 2.1.2.10). Catalysed by glycine cleavage system T protein (aminomethyltransferase): gcvT.
- Folinic acid => 5,10-Methenyltetrahydrofolate. ATP + Folinic acid + H+ <=> ADP + Orthophosphate + 5,10-Methenyltetrahydrofolate (R02301, EC 6.3.3.2). Catalysed by 5-formyltetrahydrofolate cyclo-ligase: ygfA (XBJ1_3443).
- 5,10-Methenyltetrahydrofolate => Tetrahydrofolate. 5'-Phosphoribosylglycinamide + 5,10-Methenyltetrahydrofolate + H2O <=> 5'-Phosphoribosyl-N-formylglycinamide + Tetrahydrofolate (R04326, EC 2.1.2.2). Catalysed by phosphoribosylglycinamide formyltransferase 1: purN (XBJ1_2072).
- 10-Formyltetrahydrofolate => Tetrahydrofolate. 10-Formyltetrahydrofolate + H2O <=> Formate + Tetrahydrofolate (R00944, EC 3.5.1.10). Catalysed by formyltetrahydrofolate deformylase: purU (XBJ1_2438).
- 10-Formyltetrahydrofolate => Tetrahydrofolate. L-Methionyl-tRNA + 10-Formyltetrahydrofolate <=> Tetrahydrofolate + N-Formylmethionyl-tRNA (R03940, EC 2.1.2.9). Catalysed by methionyl-tRNA formyltransferase: fmt (XBJ1_4211).
- 10-Formyltetrahydrofolate <=> Tetrahydrofolate. 10-Formyltetrahydrofolate + 5'-Phosphoribosylglycinamide <=> Tetrahydrofolate + 5'-Phosphoribosyl-N-formylglycinamide (R04325, EC 2.1.2.2). Catalysed by phosphoribosylglycinamide formyltransferase 1: purN.
- 10-Formyltetrahydrofolate <=> Tetrahydrofolate. 10-Formyltetrahydrofolate + 1-(5'-Phosphoribosyl)-5-amino-4-imidazolecarboxamide <=> Tetrahydrofolate + 1-(5'-Phosphoribosyl)-5-formamido-4-imidazolecarboxamide (R04560, EC 2.1.2.3). Catalysed by phosphoribosylaminoimidazolecarboxamide formyltransferase / IMP cyclohydrolase: purH (XBJ1_4018).
- Folate => Tetrahydrofolate. Tetrahydrofolate + 2 NAD+ <=> Folate + 2 NADH + 2 H+ (R00937, EC 1.5.1.3). Catalysed by dihydrofolate reductase: folA.
- Folate => Tetrahydrofolate. Tetrahydrofolate + 2 NADP+ <=> Folate + 2 NADPH + 2 H+ (R00940, EC 1.5.1.3). Catalysed by dihydrofolate reductase: folA.
- Folate <=> Dihydrofolate. Dihydrofolate + NAD+ <=> Folate + NADH + H+ (R02235, EC 1.5.1.3). Catalysed by dihydrofolate reductase: folA.
- Folate <=> Dihydrofolate. Dihydrofolate + NADP+ <=> Folate + NADPH + H+ (R02236, EC 1.5.1.3). Catalysed by dihydrofolate reductase: folA.

Modules complete in this genome
- Tetrahydrofolate biosynthesis, GTP => THF (M00126)
- Cysteine biosynthesis, homocysteine + serine => cysteine (M00338)
- Betaine biosynthesis, choline => betaine (M00555)
- Glycine cleavage system (M00621)
